One subsystem of Path2Models BMID000000140929, a genome-scale metabolic model of Desulfotomaculum reducens (strain MI-1): 21 reactions and 16 genes.
The model assigns no subsystems; reactions are grouped by the KEGG pathway of their KEGG reaction, so a group may be only a fragment of its pathway. Arrows are two-way because the pipeline did not curate directions.

1. 7,8-dihydropteroate:L-glutamate ligase (ADP-forming), EC 6.3.2.12, 6.3.2.17
   H(+) + dihydrofolate(2-) + ADP + phosphate <=> ATP + L-glutamate + 7,8-dihydropteroate  (intracellular)
   Genes: Dred_2552 or MetaCyc_GHP6_2626_MONOMER

2. 2-amino-4-hydroxy-6-hydroxymethyl-7,8-dihydropteridine-diphosphate:4-aminobenzoate 2-amino-4-hydroxydihydropteridine-6-methenyltransferase, EC 2.5.1.15
   2-Amino-4-hydroxy-6-hydroxymethyl-7,8-dihydropteridine diphosphate + 4-aminobenzoate <=> diphosphate(3-) + 7,8-dihydropteroate  (intracellular)
   Genes: Dred_0154 or MetaCyc_GHP6_167_MONOMER

3. 2-amino-4-hydroxy-6-hydroxymethyl-7,8-dihydropteridine:4-aminobenzoate 2-amino-4-hydroxydihydropteridine-6-methenyltransferase, EC 2.5.1.15
   H2O + 7,8-dihydropteroate <=> 4-aminobenzoate + 2-amino-6-(hydroxymethyl)-7,8-dihydropteridin-4-ol  (intracellular)
   Genes: Dred_0154

4. ATP:2-amino-4-hydroxy-6-hydroxymethyl-7,8-dihydropteridine 6'-pyrophosphotransferase, EC 2.7.6.3
   H(+) + 2-Amino-4-hydroxy-6-hydroxymethyl-7,8-dihydropteridine diphosphate + AMP <=> ATP + 2-amino-6-(hydroxymethyl)-7,8-dihydropteridin-4-ol  (intracellular)
   Genes: Dred_0156 or MetaCyc_GHP6_169_MONOMER

5. 2-amino-4-hydroxy-6-(D-erythro-1,2,3-trihydroxypropyl)-7,8-dihydropteridine glycolaldehyde-lyase, EC 4.1.2.25
   7,8-dihydroneopterin <=> glycolaldehyde + 2-amino-6-(hydroxymethyl)-7,8-dihydropteridin-4-ol  (intracellular)
   Genes: Dred_0155 or MetaCyc_GHP6_168_MONOMER

6. 4-amino-4-deoxychorismate pyruvate-lyase, EC 4.1.3.38
   H(+) + pyruvate + 4-aminobenzoate <=> 4-amino-4-deoxychorismate(1-)  (intracellular)

7. chorismate:L-glutamine aminotransferase, EC 2.6.1.85
   chorismate(2-) + L-glutamine zwitterion <=> 4-amino-4-deoxychorismate(1-) + L-glutamate  (intracellular)
   Genes: MetaCyc_GHP6_16_MONOMER or MetaCyc_GHP6_2063_MONOMER

8. Tetrahydrofolyl-[Glu](n):L-glutamate gamma-ligase (ADP-forming), EC 6.3.2.17
   Tetrahydrofolyl-[Glu](n) + ATP + L-glutamate <=> Tetrahydrofolyl-[Glu](n) + ADP + phosphate  (intracellular)
   Genes: Dred_2552

9. Tetrahydrofolate:L-glutamate gamma-ligase (ADP-forming), EC 6.3.2.17
   ATP + (6S)-5,6,7,8-tetrahydrofolate + L-glutamate <=> a tetrahydrofolate-glutamate + ADP + phosphate  (intracellular)
   Genes: Dred_2552

10. GTP 8,9-lyase (cyclic pyranopterin monophosphate-forming), EC 4.1.99.18
   H2O + GTP <=> diphosphate(3-) + cyclic pyranopterin monophosphate hydrate  (intracellular)
   Genes: Dred_2267 or Dred_2268

11. R04638, EC 3.6.1.-, 3.6.1.n4
   H2O + 7,8-dihydroneopterin 3'-triphosphate(4-) <=> H(+) + diphosphate(3-) + 7,8-dihydroneopterin 3'-phosphate(2-)  (intracellular)

12. R04621, EC 3.6.1.-
   phosphate + 7,8-dihydroneopterin <=> 7,8-dihydroneopterin 3'-phosphate(2-) + H2O  (intracellular)

13. GTP 8,9-hydrolase, EC 3.5.4.16
   H(+) + H2O + GTP <=> Formamidopyrimidine nucleoside triphosphate  (intracellular)
   Genes: Dred_1758

14. formamidopyrimidine nucleoside triphosphate amidohydrolase, EC 3.5.4.16
   H2O + Formamidopyrimidine nucleoside triphosphate <=> 2 H(+) + formate + triaminopyrimidine triphosphate  (intracellular)
   Genes: Dred_1758

15. 2,5-Diaminopyrimidine nucleoside triphosphate mutase, EC 3.5.4.16
   H(+) + triaminopyrimidine triphosphate <=> 2,5-Diamino-6-(5'-triphosphoryl-3',4'-trihydroxy-2'-oxopentyl)- amino-4-oxopyrimidine  (intracellular)
   Genes: Dred_1758

16. 2-Amino-4-hydroxy-6-(erythro-1,2,3-trihydroxypropyl) dihydropteridine triphosphate hydrolase, EC 3.5.4.16
   H(+) + H2O + 7,8-dihydroneopterin 3'-triphosphate(4-) <=> 2,5-Diamino-6-(5'-triphosphoryl-3',4'-trihydroxy-2'-oxopentyl)- amino-4-oxopyrimidine  (intracellular)
   Genes: Dred_1758

17. 7-carboxy-7-carbaguanine:ammonia ligase (ADP-forming), EC 6.3.4.20
   H(+) + H2O + 7-cyano-7-deazaguanine + ADP + phosphate <=> NH4(+) + ATP + 7-carboxy-7-deazaguanine  (intracellular)
   Genes: Dred_1755

18. 5,6,7,8-tetrahydrofolate:NADP+ oxidoreductase, EC 1.5.1.3
   H(+) + dihydrofolate(2-) + NADPH <=> NADP(+) + (6S)-5,6,7,8-tetrahydrofolate  (intracellular)

19. 7-aminomethyl-7-carbaguanine:NADP+ oxidoreductase, EC 1.7.1.13
   3 H(+) + 7-cyano-7-deazaguanine + 2 NADPH <=> 7-ammoniomethyl-7-deazaguanine + 2 NADP(+)  (intracellular)

20. 2-amino-4-hydroxy-6-(erythro-1,2,3-trihydroxypropyl) dihydropteridine triphosphate lyase, EC 4.2.3.12
   H(+) + triphosphate(4-) + 6-pyruvoyl-5,6,7,8-tetrahydropterin <=> H(+) + 7,8-dihydroneopterin 3'-triphosphate(4-)  (intracellular)
   Genes: Dred_1754 or MetaCyc_GHP6_1809_MONOMER

21. 7,8-dihydroneopterin 3'-triphosphate acetaldehyde-lyase (6-carboxy-5,6,7,8-tetrahydropterin and triphosphate-forming), EC 4.1.2.50
   H(+) + H2O + 7,8-dihydroneopterin 3'-triphosphate(4-) <=> 2 H(+) + 6-carboxy-5,6,7,8-tetrahydropterin + triphosphate(4-) + acetaldehyde  (intracellular)
   Genes: Dred_1754

Subsystem: Folate biosynthesis